One subsystem of blankName (saracardoso/Metabolic_Models), a genome-scale metabolic model of Homo sapiens: 13 reactions and 19 genes.

1. MAR04078, EC 1.5.3.17
   H2O + O2 + spermine -> 3-amino-propanal + H2O2 + spermidine  (cytosol)
   Genes: SMOX Closed in the default model.

2. MAR04079, EC 1.2.1.3
   3-amino-propanal + H2O + NADP+ -> beta-alanine + 2 H+ + NADPH  (cytosol)
   Genes: ALDH3A2 or ALDH2 or ALDH1B1 or ALDH9A1 or ALDH7A1 Closed in the default model.

3. MAR04425, EC 6.3.2.11
   ATP + beta-alanine + histidine -> AMP + carnosine + H+ + PPi  (cytosol)
   Genes: CARNS1
   Evidence: PMID 448355, 487087

4. MAR04427, EC 3.4.13.3, 3.4.13.20
   carnosine + H2O -> beta-alanine + histidine  (cytosol)
   Genes: CNDP2 or CNDP1
   Evidence: PMID 2334521, 4026801 Closed in the default model.

5. MAR07993, EC 1.2.1.3
   3-amino-propanal + H2O + NAD+ -> beta-alanine + 2 H+ + NADH  (cytosol)
   Genes: ALDH3A2 or ALDH2 or ALDH1B1 or ALDH9A1 or ALDH7A1 Closed in the default model.

6. MAR07991
   H2O + O2 + spermidine -> 1,3-diaminopropane + 4-aminobutanal + H2O2  (cytosol)

7. MAR07992, EC 1.4.3.6, 1.4.3.21, 1.4.3.22
   1,3-diaminopropane + H2O + O2 -> 3-amino-propanal + H+ + H2O2 + NH3  (cytosol)
   Genes: AOC1 or AOC3 or AOC2 Closed in the default model.

8. 1, 3-Diaminopropane:Oxygen Oxidoreductase (Deaminating), EC 1.4.3.6
   1,3-diaminopropane + H2O + O2 -> 3-amino-propanal + H2O2 + NH4+  (cytosol)
   Genes: AOC1 or AOC3 or AOC2
   Evidence: PMID 15035803, 8920635, 9653080 Closed in the default model.

9. MAR04689
   4-aminobutanal + H2O + NAD+ -> 4-aminobutyrate + 2 H+ + NADH  (cytosol)
   Genes: ALDH9A1

10. MAR04174, EC 4.1.1.11, 4.1.1.15
   aspartate + H+ -> beta-alanine + CO2  (cytosol)
   Genes: GAD1 or GAD2
   Evidence: PMID 10411630, 12887686, 1516767, 2878977, 6387051, 6707648 Closed in the default model.

11. MAR04330, EC 2.6.1.55, 2.6.1.19
   3-oxopropanoate + glutamate <-> AKG + beta-alanine  (mitochondria)
   Genes: ABAT
   Evidence: PMID 10447691, 23842, 3113494, 3132542, 4154214, 4719123, 7851425

12. MAR04347, EC 3.5.1.6
   3-ureidopropionate + H+ + H2O -> beta-alanine + CO2 + NH3  (cytosol)
   Genes: UPB1
   Evidence: PMID 10542323, 15638804, 3678231 Closed in the default model.

13. MAR04735, EC 4.2.1.17
   acrylyl-CoA + H2O <-> 3-hydroxypropionyl-CoA  (mitochondria)
   Genes: HADHA and EHHADH and ECHS1
   Evidence: PMID 10671535

Subsystem: Beta-alanine metabolism